A KEGG organism pathway
Organism: Sorex araneus (European shrew) (Eukaryotes > Animals > Mammals > Eulipotyphla) (part 14 of 14)
Genes are placed on KEGG's reference pathway by orthology. The organism may not use every step.

## Further reactions
  12(13)-EpOME <=> Linoleate. Linoleate + Oxygen + NADPH + H+ <=> 12(13)-EpOME + NADP+ + H2O (R07056, EC 1.14.14.1). Catalysed by cytochrome P450 family 1 subfamily A2: 101544097; cytochrome P450 family 2 subfamily C: 101538594, 101538863, 101539126, 101539748, 101540186, 101541249, 101541695, 101542671, 101545907, 101546049, 101546518, 101547469, 101548282, 101548728, 101548987, 101549253, 101549522, 101549525, 101550043, 105943477; cytochrome P450 family 2 subfamily J: 101547147, 101547409, 101547677, 101547951, 101558147, 101558420; cytochrome P450 family 3 subfamily A: 101542879, 101543157, 101543423, 101543688.
  1-(1-Alkenyl)-sn-glycero-3-phosphoethanolamine <=> O-1-Alk-1-enyl-2-acyl-sn-glycero-3-phosphoethanolamine. O-1-Alk-1-enyl-2-acyl-sn-glycero-3-phosphoethanolamine + H2O <=> 1-(1-Alkenyl)-sn-glycero-3-phosphoethanolamine + Carboxylate (R07379, EC 3.1.1.4). Catalysed by secretory phospholipase A2: PLA2G3, PLA2G10, 101540453, PLA2G12A, 101540825, 101542848, PLA2G2E, PLA2G5, PLA2G2D, PLA2G2F, PLA2G2C, 101558750, PLA2G12B; phospholipase B1, membrane-associated: 101544658, 101550276, 101550540, 101553468; cytosolic phospholipase A2: PLA2G4A, PLA2G4B, PLA2G4D, PLA2G4F, PLA2G4E; calcium-independent phospholipase A2: PLA2G6; HRAS-like suppressor 3: 105943339, 105943340.
  1-(1-Alkenyl)-sn-glycero-3-phosphoethanolamine <=> 1-(1-Alkenyl)-sn-glycerol. 1-(1-Alkenyl)-sn-glycero-3-phosphoethanolamine + H2O <=> 1-(1-Alkenyl)-sn-glycerol + Ethanolamine phosphate (R07380, EC 3.1.4.-). Catalysed by ectonucleotide pyrophosphatase/phosphodiesterase family member 6: ENPP6 (101542158).
  1-(1-Alkenyl)-sn-glycero-3-phosphoethanolamine <=> 1-(1-Alkenyl)-sn-glycero-3-phosphate. 1-(1-Alkenyl)-sn-glycero-3-phosphoethanolamine + H2O <=> 1-(1-Alkenyl)-sn-glycero-3-phosphate + Ethanolamine (R07388, EC 3.1.4.39). Catalysed by ectonucleotide pyrophosphatase/phosphodiesterase family member 2: ENPP2 (101547048); lysophospholipase D: GDPD3 (101539276), GDPD1 (101556795).
  (R)-Lipoate <=> Lipoyl-AMP. ATP + (R)-Lipoate <=> Diphosphate + Lipoyl-AMP (R07770, EC 6.3.1.20). Catalysed by medium-chain acyl-CoA ligase / lipoate-activating enzyme: ACSM1.
  4-Fluoromuconolactone <=> 2-Maleylacetate. 4-Fluoromuconolactone + H2O <=> 2-Maleylacetate + Hydrofluoric acid (R08121, EC 3.1.1.45). Catalysed by carboxymethylenebutenolidase: CMBL.
  9-cis-Retinol <=> 9-cis-Retinal. 9-cis-Retinol + NAD+ <=> 9-cis-Retinal + NADH + H+ (R08382, EC 1.1.1.315). Catalysed by 11-cis-retinol dehydrogenase / 3alpha-hydroxysteroid dehydrogenase: RDH5.
  9-cis-Retinal <=> 9-cis-Retinoic acid. 9-cis-Retinal + Oxygen + H2O <=> 9-cis-Retinoic acid + Hydrogen peroxide (R08384, EC 1.2.3.1). Catalysed by aldehyde oxidase: AOX1, 101540787, 101541048.
  9-cis-Retinal <=> 9-cis-Retinoic acid. 9-cis-Retinal + NAD+ + H2O <=> 9-cis-Retinoic acid + NADH + H+ (R08385, EC 1.2.1.36). Catalysed by retinal dehydrogenase: ALDH1A2, ALDH1A3, ALDH1A1.
  9-cis-Retinol <=> 9-cis-Retinal. 9-cis-Retinol + NADP+ <=> 9-cis-Retinal + NADPH + H+ (R08383, EC 1.1.1.-). Catalysed by dehydrogenase/reductase SDR family member 4: 101544956; retinol dehydrogenase 11: RDH11; retinol dehydrogenase 12: RDH12.
  5alpha-Pregnane-3,20-dione <=> Allopregnanolone. 5alpha-Pregnane-3,20-dione + NADPH + H+ <=> Allopregnanolone + NADP+ (R08957, EC 1.1.1.213). Catalysed by aldo-keto reductase family 1 member C3: 101543981, 101545704, 101551007, 101551999, 101555320, 101555749.
  Allopregnanolone <=> 5alpha-Pregnane-3alpha,17alpha-diol-20-one. Allopregnanolone + [Reduced NADPH---hemoprotein reductase] + Oxygen <=> 5alpha-Pregnane-3alpha,17alpha-diol-20-one + [Oxidized NADPH---hemoprotein reductase] + H2O (R13213, EC 1.14.14.19). Catalysed by steroid 17alpha-monooxygenase / 17alpha-hydroxyprogesterone deacetylase: 101555669.
  5alpha-Pregnan-20alpha-ol-3-one <=> 5alpha-Pregnane-3alpha,20alpha-diol. 5alpha-Pregnan-20alpha-ol-3-one + NADPH + H+ <=> 5alpha-Pregnane-3alpha,20alpha-diol + NADP+ (R08960, EC 1.1.1.213). Catalysed by aldo-keto reductase family 1 member C3: 101543981, 101545704, 101551007, 101551999, 101555320, 101555749.
  N-Acetyl-D-galactosamine <=> N-Acetyl-alpha-D-galactosamine 1-phosphate. N-Acetyl-D-galactosamine + ATP <=> N-Acetyl-alpha-D-galactosamine 1-phosphate + ADP (R08967, EC 2.7.1.157). Catalysed by N-acetylgalactosamine kinase: GALK2 (101555556).
  Links Long-chain acyl-CoA and CoA. Long-chain acyl-CoA + H2O <=> Long-chain fatty acid + CoA (R09450, EC 3.1.2.2). Catalysed by acyl-coenzyme A thioesterase 1/2/4: 101546815; acyl-coenzyme A thioesterase THEM4: THEM4 (101548074); acyl-coenzyme A thioesterase 7: ACOT7; acyl-coenzyme A thioesterase THEM5: THEM5 (101547807); acyl-coenzyme A thioesterase MBLAC2: MBLAC2 (101544893).
  Prostaglandin F2alpha <=> Prostaglandin H2. Thioredoxin + Prostaglandin H2 <=> Thioredoxin disulfide + Prostaglandin F2alpha (R09506, EC 1.11.1.20). Catalysed by prostamide/prostaglandin F2alpha synthase: PRXL2B (101536925).
  FADH2 <=> FAD. FAD + NADPH + H+ <=> FADH2 + NADP+ (R09520, EC 1.5.1.30). Catalysed by biliverdin reductase / flavin reductase: BLVRB.
  Phosphatidylinositol-3,4,5-trisphosphate <=> 1-Phosphatidyl-1D-myo-inositol 3,4-bisphosphate. Phosphatidylinositol-3,4,5-trisphosphate + H2O <=> 1-Phosphatidyl-1D-myo-inositol 3,4-bisphosphate + Orthophosphate (R09827, EC 3.1.3.36, 3.1.3.86). Catalysed by inositol polyphosphate 5-phosphatase INPP5B/F: OCRL, INPP5B; phosphatidylinositol-3,4,5-trisphosphate 5-phosphatase 1: INPP5D (101552102); phosphatidylinositol-3,4,5-trisphosphate 5-phosphatase 2: INPPL1 (101542439); synaptojanin: SYNJ1, SYNJ2.
  Leukotriene C4 <=> Leukotriene D4. Leukotriene C4 + H2O <=> Leukotriene D4 + L-Glutamate (R09875, EC 3.4.19.14). Catalysed by gamma-glutamyltranspeptidase / glutathione hydrolase / leukotriene-C4 hydrolase: GGT1, GGT5.
  2,3-Epoxymenaquinone <=> Menaquinol. 2,3-Epoxymenaquinone + Gla protein + H2O <=> Menaquinol + Gla protein precursor + CO2 + Oxygen (R09991, EC 4.1.1.90). Catalysed by vitamin K-dependent gamma-carboxylase: GGCX.
  2,3-Epoxymenaquinone <=> Menaquinone. 2,3-Epoxymenaquinone + Dithiothreitol <=> Menaquinone + Oxidized dithiothreitol + H2O (R09992, EC 1.17.4.4). Catalysed by vitamin-K-epoxide reductase (warfarin-sensitive): VKORC1, VKORC1L1.
  Linamarin <=> Acetone cyanohydrin. Linamarin + H2O <=> Acetone cyanohydrin + beta-D-Glucose (R10040, EC 3.2.1.21). Catalysed by beta-glucosidase: 101537579.
  N-Acetylaspartylglutamate <=> N-Acetyl-L-aspartate. ATP + N-Acetyl-L-aspartate + L-Glutamate <=> ADP + Orthophosphate + N-Acetylaspartylglutamate (R10678, EC 6.3.2.41, 6.3.2.42). Catalysed by beta-citrylglutamate/N-acetylaspartylglutamate synthase: RIMKLB; N-acetylaspartylglutamate/N-acetylaspartylglutamylglutamate synthase: RIMKLA (101544446).
  N-Acetylaspartylglutamylglutamate <=> N-Acetylaspartylglutamate. ATP + N-Acetylaspartylglutamate + L-Glutamate <=> ADP + Orthophosphate + N-Acetylaspartylglutamylglutamate (R10693, EC 6.3.2.42). Catalysed by N-acetylaspartylglutamate/N-acetylaspartylglutamylglutamate synthase: RIMKLA.
  Very-long-chain (3R)-3-hydroxyacyl-CoA <=> Very-long-chain 3-oxoacyl-CoA. Very-long-chain (3R)-3-hydroxyacyl-CoA + NADP+ <=> Very-long-chain 3-oxoacyl-CoA + NADPH + H+ (R10826, EC 1.1.1.330). Catalysed by 17beta-estradiol 17-dehydrogenase / very-long-chain 3-oxoacyl-CoA reductase: HSD17B12.
  Very-long-chain (3R)-3-hydroxyacyl-CoA <=> Very-long-chain trans-2,3-dehydroacyl-CoA. Very-long-chain (3R)-3-hydroxyacyl-CoA <=> Very-long-chain trans-2,3-dehydroacyl-CoA + H2O (R10827, EC 4.2.1.134). Catalysed by very-long-chain (3R)-3-hydroxyacyl-CoA dehydratase: HACD4 (101538040), HACD3 (101540254), HACD2 (101551553), HACD1 (101552703).
  1-Phosphatidyl-1D-myo-inositol 3,5-bisphosphate <=> 1-Phosphatidyl-1D-myo-inositol 5-phosphate. 1-Phosphatidyl-1D-myo-inositol 3,5-bisphosphate + H2O <=> 1-Phosphatidyl-1D-myo-inositol 5-phosphate + Orthophosphate (R10928, EC 3.1.3.95). Catalysed by myotubularin: MTM1; myotubularin-related protein 1/2: MTMR1 (101545400), MTMR2 (101547936); myotubularin-related protein 3/4: MTMR4 (101553424), MTMR3 (101554154); myotubularin-related protein 6/7/8: MTMR7 (101554041), MTMR6 (101555456); myotubularin-related protein 14: MTMR14 (101540499).
  1-Phosphatidyl-1D-myo-inositol 5-phosphate <=> 1-Phosphatidyl-D-myo-inositol 4,5-bisphosphate. ATP + 1-Phosphatidyl-1D-myo-inositol 5-phosphate <=> ADP + 1-Phosphatidyl-D-myo-inositol 4,5-bisphosphate (R05803, EC 2.7.1.149). Catalysed by 1-phosphatidylinositol-5-phosphate 4-kinase: PIP4K2A (101543557), PIP4K2C (101557210), 101558308, PIP4K2B (101559311).
  (S)-2-Aminobutanoate <=> 2-Oxobutanoate. (S)-2-Aminobutanoate + 2-Oxoglutarate <=> 2-Oxobutanoate + L-Glutamate (R10991, EC 2.6.1.42). Catalysed by branched-chain amino acid aminotransferase: BCAT2, BCAT1.
  (S)-2-Aminobutanoate <=> 2-Oxobutanoate. L-Alanine + 2-Oxobutanoate <=> Pyruvate + (S)-2-Aminobutanoate (R10992, EC 2.6.1.44). Catalysed by alanine-glyoxylate transaminase / (R)-3-amino-2-methylpropionate-pyruvate transaminase: AGXT2.
  (S)-2-Aminobutanoate <=> gamma-L-Glutamyl-L-2-aminobutyrate. ATP + L-Glutamate + (S)-2-Aminobutanoate <=> ADP + Orthophosphate + gamma-L-Glutamyl-L-2-aminobutyrate (R10993, EC 6.3.2.2). Catalysed by glutamate---cysteine ligase catalytic subunit: GCLC; glutamate---cysteine ligase regulatory subunit: GCLM.
  gamma-L-Glutamyl-L-2-aminobutyrate <=> Ophthalmate. ATP + gamma-L-Glutamyl-L-2-aminobutyrate + Glycine <=> ADP + Orthophosphate + Ophthalmate (R10994, EC 6.3.2.3). Catalysed by glutathione synthase: GSS.
  Isomaltose <=> D-Glucose. Isomaltose + H2O <=> alpha-D-Glucose + D-Glucose (R01718, EC 3.2.1.10). Catalysed by sucrase-isomaltase: SI.
  1-Phosphatidyl-1D-myo-inositol 3,5-bisphosphate <=> 1-Phosphatidyl-1D-myo-inositol 3-phosphate. 1-Phosphatidyl-1D-myo-inositol 3,5-bisphosphate + H2O <=> 1-Phosphatidyl-1D-myo-inositol 3-phosphate + Orthophosphate (R12124, EC 3.1.3.-). Catalysed by phosphatidylinositol 3,5-bisphosphate 5-phosphatase: FIG4 (101558856).
  Polyprenol <=> Dolichol. Dolichol + NADP+ <=> Polyprenol + NADPH + H+ (R12299, EC 1.3.1.94). Catalysed by 3-oxo-5-alpha-steroid 4-dehydrogenase 3 / polyprenol reductase: SRD5A3.
  Dolichol <=> Dolichyl phosphate. CTP + Dolichol <=> CDP + Dolichyl phosphate (R01018, EC 2.7.1.108). Catalysed by dolichol kinase: DOLK (101557892).
  Dolichol <=> Dolichal. Dolichol + NADP+ <=> Dolichal + NADPH + H+ (R13403, EC 1.1.1.441). Catalysed by polyprenol dehydrogenase [NAD(P)H]: DHRSX (101542644).
  Dolichal <=> ditrans,polycis-Polyprenal. Dolichal + NADP+ <=> ditrans,polycis-Polyprenal + NADPH + H+ (R13444, EC 1.3.1.94). Catalysed by 3-oxo-5-alpha-steroid 4-dehydrogenase 3 / polyprenol reductase: SRD5A3.
  C22972 <=> C22966 + Hexadecanoic acid. C22972 + H2O <=> C22966 + Hexadecanoic acid (R12687, EC 3.-.-.-). Catalysed by GPI inositol-deacylase: PGAP1.
  C22966 <=> C22967. C22966 + H2O <=> C22967 + Unsaturated fatty acid (R13395, EC 3.1.1.-). Catalysed by post-GPI attachment to proteins factor 3: PGAP3.
  Daidzin <=> Daidzein. Daidzin + H2O <=> Daidzein + beta-D-Glucose (R13051, EC 3.2.1.21). Catalysed by beta-glucosidase: 101537579.
  5alpha-Pregnane-3,20-dione <=> 5alpha-Pregnan-17alpha-ol-3,20-dione. 5alpha-Pregnane-3,20-dione + [Reduced NADPH---hemoprotein reductase] + Oxygen <=> 5alpha-Pregnan-17alpha-ol-3,20-dione + [Oxidized NADPH---hemoprotein reductase] + H2O (R13212, EC 1.14.14.19). Catalysed by steroid 17alpha-monooxygenase / 17alpha-hydroxyprogesterone deacetylase: 101555669.
  (GlcN)1 (Man)3 (EtN)2 (P)2 (protein)1 (Ino-P)1 <=> (GalNAc)1 (GlcN)1 (Man)3 (EtN)2 (P)2 (protein)1 (Ino-P)1. UDP-N-acetyl-D-galactosamine + G13046 <=> UDP + G13350 (R13390). Catalysed by post-GPI attachment to proteins factor 4: PGAP4 (101541210).
  (GalNAc)1 (GlcN)1 (Man)3 (EtN)2 (P)2 (protein)1 (Ino-P)1 <=> (Gal)1 (GalNAc)1 (GlcN)1 (Man)3 (EtN)2 (P)2 (protein)1 (Ino-P)1. UDP-D-galactose + G13350 <=> UDP + G13351 (R13391, EC 2.4.1.62). Catalysed by ganglioside galactosyltransferase: B3GALT4.
  Polyprenol <=> ditrans,polycis-Polyprenal. Polyprenol + NAD+ <=> ditrans,polycis-Polyprenal + NADH + H+ (R13402, EC 1.1.1.441). Catalysed by polyprenol dehydrogenase [NAD(P)H]: DHRSX.
  21-Deoxycortisol <=> 11beta-Hydroxyandrost-4-ene-3,17-dione. 21-Deoxycortisol + [Reduced NADPH---hemoprotein reductase] + Oxygen <=> 11beta-Hydroxyandrost-4-ene-3,17-dione + Acetate + [Oxidized NADPH---hemoprotein reductase] + H2O (R13460, EC 1.14.14.32). Catalysed by steroid 17alpha-monooxygenase / 17alpha-hydroxyprogesterone deacetylase: 101555669.
  Acyl-[acyl-carrier protein] + Malonyl-[acyl-carrier protein] <=> 3-Oxoacyl-[acyl-carrier protein] + CO2 + Acyl-carrier protein (R02768, EC 2.3.1.179). Catalysed by 3-oxoacyl-[acyl-carrier-protein] synthase II: OXSM.

## Other genes on the map
  101555430: cytochrome b-c1 complex subunit Rieske, mitochondrial [K00411; EC 7.1.1.8]
  101555423: cytochrome c1, heme protein, mitochondrial [K00413]
  101548951: cytochrome b-c1 complex subunit 1, mitochondrial [K00414]
  101544373: LOW QUALITY PROTEIN: cytochrome b-c1 complex subunit 2, mitochondrial-like [K00415]
  101545563: cytochrome b-c1 complex subunit 2, mitochondrial [K00415]
  101545363: cytochrome b-c1 complex subunit 6, mitochondrial [K00416]
  101558821: cytochrome b-c1 complex subunit 7 [K00417]
  101540389: cytochrome b-c1 complex subunit 8 [K00418]
  101553451: cytochrome b-c1 complex subunit 9 [K00419]
  101539972: cytochrome b-c1 complex subunit 10 [K00420]
  SCD5 (101540572): stearoyl-CoA desaturase 5 [K00507; EC 1.14.19.1]
  SCD (101544988): acyl-CoA desaturase [K00507; EC 1.14.19.1]
  B3GAT1 (101547432): galactosylgalactosylxylosylprotein 3-beta-glucuronosyltransferase 1 [K00735; EC 2.4.1.135]
  ST6GAL2 (101554513): beta-galactoside alpha-2,6-sialyltransferase (sialyltransferase 2) [K00779; EC 2.4.3.1]
  ATP4A (101559007): H+/K+-exchanging ATPase subunit alpha [K01542; EC 7.2.2.19]
  ATP4B (101545017): H+/K+-exchanging ATPase subunit beta [K01543; EC 7.2.2.19]
  ATP12A (101550748): non-gastric H+/K+-exchanging ATPase [K01544; EC 7.2.2.19]
  GLCE (101558339): heparosan-N-sulfate-glucuronate 5-epimerase [K01793; EC 5.1.3.17]
  ATP5PB (101553732): ATP synthase F(0) complex subunit B1, mitochondrial [K02127]
  ATP5MC3 (101540173): ATP synthase F(0) complex subunit C3, mitochondrial [K02128]
  101546618: LOW QUALITY PROTEIN: ATP synthase F(0) complex subunit C2, mitochondrial-like [K02128]
  ATP5MC2 (101547279): ATP synthase F(0) complex subunit C2, mitochondrial [K02128]
  ATP5MC1 (101552989): ATP synthase F(0) complex subunit C1, mitochondrial [K02128]
  ATP5J2 (105942845): F-type H+-transporting ATPase subunit f [K02130]
  ATP5PF (101543863): ATP synthase-coupling factor 6, mitochondrial [K02131]
  101538160: LOW QUALITY PROTEIN: ATP synthase subunit alpha, mitochondrial-like [K02132]
  ATP5F1A (101539577): ATP synthase subunit alpha, mitochondrial isoform X1 [K02132]
  101544645: LOW QUALITY PROTEIN: ATP synthase subunit alpha, mitochondrial-like [K02132]
  ATP5F1B (101550289): ATP synthase subunit beta, mitochondrial [K02133; EC 7.1.2.2]
  ATP5F1D (101538919): ATP synthase subunit delta, mitochondrial [K02134]
  ATP5F1C (101554727): ATP synthase subunit gamma, mitochondrial isoform X1 [K02136]
  101543369: ATP synthase subunit O, mitochondrial-like [K02137]
  ATP5PO (101557303): ATP synthase subunit O, mitochondrial [K02137]
  ATP5PD (101544721): ATP synthase subunit d, mitochondrial isoform X1 [K02138]
  ATP5MG (101546442): F-type H+-transporting ATPase subunit g [K02140]
  ATP6V1H (101543620): V-type H+-transporting ATPase subunit H [K02144]
  ATP6V1A (101541862): V-type H+-transporting ATPase subunit A [K02145; EC 7.1.2.2]
  101542203: V-type H+-transporting ATPase subunit d [K02146]
  ATP6V0D1 (101554436): V-type H+-transporting ATPase subunit d [K02146]
  ATP6V0D2 (101558300): V-type H+-transporting ATPase subunit d [K02146]
  ATP6V1B1 (101542582): V-type proton ATPase subunit B, kidney isoform [K02147]
  ATP6V1B2 (101547059): V-type proton ATPase subunit B, brain isoform [K02147]
  ATP6V1C2 (101539775): V-type H+-transporting ATPase subunit C [K02148]
  ATP6V1C1 (101548390): V-type H+-transporting ATPase subunit C [K02148]
  101548021: V-type H+-transporting ATPase subunit D [K02149]
  ATP6V1D (101552820): V-type H+-transporting ATPase subunit D [K02149]
  ATP6V1E2 (101542770): V-type H+-transporting ATPase subunit E [K02150]
  ATP6V1E1 (101552927): V-type H+-transporting ATPase subunit E [K02150]
  ATP6V1F (101541960): V-type H+-transporting ATPase subunit F [K02151]
  ATP6V1G3 (101540479): V-type H+-transporting ATPase subunit G [K02152]
  101554323: V-type H+-transporting ATPase subunit G [K02152]
  ATP6V1G2 (101557757): V-type H+-transporting ATPase subunit G [K02152]
  ATP6V1G1 (101559365): V-type H+-transporting ATPase subunit G [K02152]
  ATP6V0E2 (101545052): V-type H+-transporting ATPase subunit e [K02153]
  ATP6V0E1 (101550774): V-type H+-transporting ATPase subunit e [K02153]
  ATP6V0A2 (101539073): V-type proton ATPase 116 kDa subunit a isoform 2 [K02154]
  ATP6V0A4 (101553257): V-type proton ATPase 116 kDa subunit a isoform 4 [K02154]
  ATP6V0A1 (101553950): V-type proton ATPase 116 kDa subunit a isoform 1 isoform X1 [K02154]
  TCIRG1 (101554783): V-type proton ATPase 116 kDa subunit a isoform 3 [K02154]
  101549531: V-type H+-transporting ATPase 16kDa proteolipid subunit [K02155]
  ATP6V0C (101558947): V-type H+-transporting ATPase 16kDa proteolipid subunit [K02155]
  101541439: cytochrome c oxidase assembly protein subunit 11 [K02258]
  101537284: cytochrome c oxidase assembly protein subunit 17 [K02260]
  101537037: cytochrome c oxidase subunit 4 isoform 2, mitochondrial [K02263]
  101546155: uncharacterized protein LOC101546155 [K02263]
  101551395: cytochrome c oxidase subunit 5A, mitochondrial [K02264]
  101540298: cytochrome c oxidase subunit 5B, mitochondrial [K02265]
  101543393: cytochrome c oxidase subunit 6A1, mitochondrial [K02266]
  101551148: cytochrome c oxidase subunit 6A2, mitochondrial [K02266]
  101543526: cytochrome c oxidase subunit 6B1 [K02267]
  101556738: cytochrome c oxidase subunit 6B2 [K02267]
  101541919: cytochrome c oxidase subunit 7A1, mitochondrial [K02270]
  101551390: cytochrome c oxidase subunit 7A2, mitochondrial [K02270]
  101555790: LOW QUALITY PROTEIN: uncharacterized protein LOC101555790 [K02270]
  101551046: cytochrome c oxidase subunit 7B, mitochondrial [K02271]
  GNPDA1 (101548762): glucosamine-6-phosphate deaminase [K02564; EC 3.5.99.6]
  GNPDA2 (101552457): glucosamine-6-phosphate deaminase [K02564; EC 3.5.99.6]
  NDST1 (101546597): heparan sulfate N-deacetylase/N-sulfotransferase NDST1 [K02576; EC 3.5.1.-, 2.8.2.8]
  NDST2 (101555573): heparan sulfate N-deacetylase/N-sulfotransferase NDST2 [K02577; EC 3.5.1.-, 2.8.2.8]
  NDST3 (101552197): heparan sulfate N-deacetylase/N-sulfotransferase NDST3 [K02578; EC 3.5.1.-, 2.8.2.8]
  NDST4 (101551399): heparan sulfate N-deacetylase/N-sulfotransferase NDST4 [K02579; EC 3.5.1.-, 2.8.2.8]
  SLC33A1 (101558575): MFS transporter, PAT family, solute carrier family 33 (acetyl-CoA transportor), member 1 [K03372; EC 2.3.1.-]
  ATP6V0B (101536866): V-type H+-transporting ATPase 21kDa proteolipid subunit [K03661]
  ATP6AP1 (101538345): V-type proton ATPase subunit S1 [K03662]
  ST3GAL6 (101552270): N-acetyllactosaminide alpha-2,3-sialyltransferase (sialyltransferase 10) [K03792; EC 2.4.3.6]
  NDUFS4 (101552276): NADH dehydrogenase [ubiquinone] iron-sulfur protein 4, mitochondrial [K03937]
  NDUFS5 (101551320): NADH dehydrogenase [ubiquinone] iron-sulfur protein 5 [K03938]
  NDUFS6 (101540006): NADH dehydrogenase [ubiquinone] iron-sulfur protein 6, mitochondrial [K03939]
  101541168: NADH dehydrogenase [ubiquinone] iron-sulfur protein 6, mitochondrial-like [K03939]
  NDUFV3 (101540968): NADH dehydrogenase (ubiquinone) flavoprotein 3 [K03944]
  NDUFA2 (101551755): NADH dehydrogenase [ubiquinone] 1 alpha subcomplex subunit 2 [K03946]
  NDUFA3 (101543334): NADH dehydrogenase [ubiquinone] 1 alpha subcomplex subunit 3 [K03947]
  COXFA4 (101544921): cytochrome c oxidase subunit NDUFA4 [K03948]
  NDUFA5 (101545904): NADH dehydrogenase [ubiquinone] 1 alpha subcomplex subunit 5 isoform X1 [K03949]
  101554385: NADH dehydrogenase [ubiquinone] 1 alpha subcomplex subunit 5-like isoform X1 [K03949]
  NDUFA6 (101546024): NADH dehydrogenase [ubiquinone] 1 alpha subcomplex subunit 6 [K03950]
  105943548: NADH dehydrogenase [ubiquinone] 1 alpha subcomplex subunit 6-like [K03950]
  NDUFA7 (101553539): LOW QUALITY PROTEIN: NADH dehydrogenase [ubiquinone] 1 alpha subcomplex subunit 7 [K03951]
  NDUFA8 (101550865): NADH dehydrogenase [ubiquinone] 1 alpha subcomplex subunit 8 [K03952]
  NDUFA9 (101542674): NADH dehydrogenase [ubiquinone] 1 alpha subcomplex subunit 9, mitochondrial [K03953]
  NDUFA10 (101544570): NADH dehydrogenase [ubiquinone] 1 alpha subcomplex subunit 10, mitochondrial [K03954]
  NDUFAB1 (101552611): acyl carrier protein, mitochondrial [K03955]
  NDUFA11 (101547468): NADH dehydrogenase [ubiquinone] 1 alpha subcomplex subunit 11-like [K03956]
  NDUFA11 (101549676): NADH dehydrogenase [ubiquinone] 1 alpha subcomplex subunit 11 [K03956]
  NDUFB1 (101548133): NADH dehydrogenase [ubiquinone] 1 beta subcomplex subunit 1 [K03957]
  NDUFB2 (101550944): NADH dehydrogenase [ubiquinone] 1 beta subcomplex subunit 2, mitochondrial [K03958]
  NDUFB3 (101542801): NADH dehydrogenase [ubiquinone] 1 beta subcomplex subunit 3 [K03959]
  NDUFB4 (101558498): NADH dehydrogenase [ubiquinone] 1 beta subcomplex subunit 4 [K03960]
  101537479: LOW QUALITY PROTEIN: NADH dehydrogenase [ubiquinone] 1 beta subcomplex subunit 5, mitochondrial-like [K03961]
  NDUFB5 (101550923): NADH dehydrogenase [ubiquinone] 1 beta subcomplex subunit 5, mitochondrial [K03961]
  NDUFB6 (101542269): NADH dehydrogenase [ubiquinone] 1 beta subcomplex subunit 6 isoform X1 [K03962]
  NDUFB7 (101542877): NADH dehydrogenase [ubiquinone] 1 beta subcomplex subunit 7 [K03963]
  NDUFB8 (101544724): NADH dehydrogenase [ubiquinone] 1 beta subcomplex subunit 8, mitochondrial [K03964]
  NDUFB9 (101556879): NADH dehydrogenase [ubiquinone] 1 beta subcomplex subunit 9 [K03965]
  NDUFB10 (101544144): NADH dehydrogenase [ubiquinone] 1 beta subcomplex subunit 10 [K03966]
  NDUFC1 (101552172): NADH dehydrogenase [ubiquinone] 1 subunit C1, mitochondrial [K03967]
  NDUFC2 (101538589): NADH dehydrogenase [ubiquinone] 1 subunit C2 [K03968]
  GPAA1 (101554959): GPI-anchor transamidase subunit GAA1 [K05289]
  PIGK (101556143): GPI-anchor transamidase subunit K [K05290]
  PIGS (101547222): GPI-anchor transamidase subunit S [K05291]
  PIGT (101554710): GPI-anchor transamidase subunit T [K05292]
  PIGU (101548503): GPI-anchor transamidase subunit U [K05293]
  101538879: cytochrome c [K08738]
  101543860: cytochrome c [K08738]
  101549686: cytochrome c [K08738]
  101558408: cytochrome c [K08738]
  B4GALNT3 (101546179): beta-1,4-N-acetylgalactosaminyltransferase 3 [K09656; EC 2.4.1.244]
  B4GALNT4 (101551635): beta-1,4-N-acetylgalactosaminyltransferase 4 [K09657; EC 2.4.1.244]
  CHST8 (101554179): carbohydrate 4-sulfotransferase 8 [K09672; EC 2.8.2.-]
  CHST9 (101547943): carbohydrate 4-sulfotransferase 9 [K09673; EC 2.8.2.-]
  CHST10 (101543237): carbohydrate 3-sulfotransferase 10 [K09674; EC 2.8.2.-]
  B3GAT2 (101544333): galactosylgalactosylxylosylprotein 3-beta-glucuronosyltransferase 2 [K10157; EC 2.4.1.135]
  FADS1 (101540344): acyl-CoA (8-3)-desaturase (Delta-5 desaturase) [K10224; EC 1.14.19.44]
  NDUFB11 (101546564): NADH dehydrogenase [ubiquinone] 1 beta subcomplex subunit 11, mitochondrial [K11351]
  NDUFA12 (101546611): NADH dehydrogenase [ubiquinone] 1 alpha subcomplex subunit 12 [K11352]
  NDUFA13 (101558634): LOW QUALITY PROTEIN: NADH dehydrogenase [ubiquinone] 1 alpha subcomplex subunit 13 [K11353]
  PDHX (101543817): dihydrolipoamide dehydrogenase-binding protein of pyruvate dehydrogenase complex [K13997]
  PFKFB2 (101543596): 6-phosphofructo-2-kinase / fructose-2,6-biphosphatase 2 [K19029; EC 2.7.1.105, 3.1.3.46]
  PFKFB4 (101549216): 6-phosphofructo-2-kinase / fructose-2,6-biphosphatase 4 [K19030; EC 2.7.1.105, 3.1.3.46]

The pathway described above: Metabolic pathways - Sorex araneus (European shrew)
KEGG pathway sara01100

## Modules complete in this genome
  Steroid hormone biosynthesis, cholesterol => pregnenolone => progesterone (M00107)
  C21-Steroid hormone biosynthesis, progesterone => cortisol/cortisone (M00109)
  C19/C18-Steroid hormone biosynthesis, pregnenolone => androstenedione => estrone (M00110)
  Serine biosynthesis, glycerate-3P => serine (M00020)
  GABA (gamma-Aminobutyrate) shunt (M00027)
  Thyroid hormone biosynthesis, tyrosine => triiodothyronine/thyroxine (M00043)
  C10-C20 isoprenoid biosynthesis, non-plant eukaryotes (M00367)
  Urea cycle (M00029)
  Methionine degradation (M00035)
  Ascorbate biosynthesis, animals, glucose-1P => ascorbate (M00129)
  Pyrimidine degradation, uracil => beta-alanine, thymine => 3-aminoisobutanoate (M00046)
  De novo purine biosynthesis, PRPP + glutamine => IMP (M00048)
  Adenine ribonucleotide biosynthesis, IMP => ADP,ATP (M00049)
  Guanine ribonucleotide biosynthesis, IMP => GDP,GTP (M00050)
  Pyrimidine ribonucleotide biosynthesis, UMP => UDP/UTP,CDP/CTP (M00052)
  Inositol phosphate metabolism, PI=> PIP2 => Ins(1,4,5)P3 => Ins(1,3,4,5)P4 (M00130)
  Inositol phosphate metabolism, Ins(1,3,4,5)P4 => Ins(1,3,4)P3 => myo-inositol (M00131)
  Inositol phosphate metabolism, Ins(1,3,4)P3 => phytate (M00132)
  Polyamine biosynthesis, arginine => ornithine => putrescine (M00134)
  Lysine degradation, lysine => saccharopine => acetoacetyl-CoA (M00032)
  Deoxyribonucleotide biosynthesis, ADP/GDP/CDP/UDP => dATP/dGTP/dCTP/dUTP (M00053)
  Leucine degradation, leucine => acetoacetate + acetyl-CoA (M00036)
  beta-Oxidation, acyl-CoA synthesis (M00086)
  GABA biosynthesis, eukaryotes, putrescine => GABA (M00135)
  GPI-anchor biosynthesis, core oligosaccharide (M00065)
  Lactosylceramide biosynthesis (M00066)
  C1-unit interconversion, eukaryotes (M00141)
  N-glycan precursor biosynthesis (M00055)
  Glycosaminoglycan biosynthesis, linkage tetrasaccharide (M00057)
  Glycosaminoglycan biosynthesis, chondroitin sulfate backbone (M00058)
  Glycosaminoglycan biosynthesis, heparan sulfate backbone (M00059)
  Cysteine biosynthesis, homocysteine + serine => cysteine (M00338)
  Melatonin biosynthesis, animals, tryptophan => serotonin => melatonin (M00037)
  Tryptophan metabolism, tryptophan => kynurenine => 2-aminomuconate (M00038)
  Catecholamine biosynthesis, tyrosine => dopamine => noradrenaline => adrenaline (M00042)
  Tyrosine degradation, tyrosine => homogentisate (M00044)
  Histidine degradation, histidine => N-formiminoglutamate => glutamate (M00045)
  Creatine pathway (M00047)
  NADH dehydrogenase (ubiquinone) Fe-S protein/flavoprotein complex, mitochondria (M00143)
  NADH dehydrogenase (ubiquinone) 1 beta subcomplex (M00147)
  Succinate dehydrogenase (ubiquinone) (M00148)
  Citrate cycle, first carbon oxidation, oxaloacetate => 2-oxoglutarate (M00010)
  Citrate cycle, second carbon oxidation, 2-oxoglutarate => oxaloacetate (M00011)
  Glycolysis, core module involving three-carbon compounds (M00002)
  Gluconeogenesis, oxaloacetate => fructose-6P (M00003)
  Pentose phosphate pathway (Pentose phosphate cycle) (M00004)
  PRPP biosynthesis, ribose-5P => PRPP (M00005)
  Pentose phosphate pathway, oxidative phase, glucose-6P => ribulose-5P (M00006)
  Glycolysis (Embden-Meyerhof pathway), glucose => pyruvate (M00001)
  Glutathione biosynthesis, glutamate => glutathione (M00118)
  Fatty acid elongation in endoplasmic reticulum (M00415)
  Pentose phosphate pathway, non-oxidative phase, fructose-6P => ribose-5P (M00007)
  Citrate cycle (TCA cycle, Krebs cycle) (M00009)
  Cholecalciferol biosynthesis (M00103)
  Conjugated bile acid biosynthesis, cholate => taurocholate/glycocholate (M00106)
  Glucuronate pathway (uronate pathway) (M00014)
  Proline biosynthesis, glutamate => proline (M00015)
  Coenzyme A biosynthesis, pantothenate => CoA (M00120)
  C5 isoprenoid biosynthesis, mevalonate pathway (M00095)
  Acylglycerol degradation (M00098)
  Sphingosine biosynthesis (M00099)
  Sphingosine degradation (M00100)
  Cholesterol biosynthesis, FPP => cholesterol (M00101)
  Propanoyl-CoA metabolism, propanoyl-CoA => succinyl-CoA (M00741)
  UDP-Glc biosynthesis, Glc => UDP-Glc (M00549)
  Betaine biosynthesis, choline => betaine (M00555)
  Glycine cleavage system (M00621)
  Galactose degradation, Leloir pathway, galactose => alpha-D-glucose-1P (M00632)
  UDP-Gal biosynthesis, Gal => UDP-Gal (M00554)
  Sulfoglycolipids biosynthesis, ceramide/1-alkyl-2-acylglycerol => sulfatide/seminolipid (M00067)
  Glycosphingolipid biosynthesis, globo-series, LacCer => Gb4Cer (M00068)
  Glycosphingolipid biosynthesis, ganglio series, LacCer => GT3 (M00069)
  Glycosphingolipid biosynthesis, lacto-series, LacCer => Lc4Cer (M00070)
  Glycosphingolipid biosynthesis, neolacto-series, LacCer => nLc4Cer (M00071)
  N-glycosylation by oligosaccharyltransferase (M00072)
  N-glycan precursor trimming (M00073)
  Dermatan sulfate degradation (M00076)
  Chondroitin sulfate degradation (M00077)
  V-type ATPase, eukaryotes (M00160)
  Heparan sulfate degradation (M00078)
  Keratan sulfate degradation (M00079)
  Fatty acid biosynthesis, initiation (M00082)
  Fatty acid biosynthesis, elongation (M00083)
  Pyruvate oxidation, pyruvate => acetyl-CoA (M00307)
  Fatty acid elongation in mitochondria (M00085)
  beta-Oxidation (M00087)
  Triacylglycerol biosynthesis (M00089)
  Phosphatidylcholine (PC) biosynthesis, choline => PC (M00090)
  Phosphatidylcholine (PC) biosynthesis, PE => PC (M00091)
  Phosphatidylethanolamine (PE) biosynthesis, ethanolamine => PE (M00092)
  Ceramide biosynthesis (M00094)
  beta-Oxidation, peroxisome, VLCFA (M00861)
  Fatty acid biosynthesis in mitochondria, animals (M00873)
  Tetrahydrobiopterin biosynthesis, GTP => BH4 (M00842)
  Arginine biosynthesis, ornithine => arginine (M00844)
  Glycogen degradation, glycogen => glucose-6P (M00855)
  Glycogen biosynthesis, glucose-1P => glycogen/starch (M00854)
  Lipoic acid biosynthesis, eukaryotes, octanoyl-ACP => dihydrolipoyl-H (M00882)
  Lipoic acid biosynthesis, animals and bacteria, octanoyl-ACP => dihydrolipoyl-H => dihydrolipoyl-E2 (M00883)
  Molybdenum cofactor biosynthesis, GTP => molybdenum cofactor (M00880)
  UDP-GlcNAc biosynthesis, eukaryotes, Fru-6P => UDP-GlcNAc (M00892)
  beta-Oxidation, peroxisome, tri/dihydroxycholestanoyl-CoA => choloyl/chenodeoxycholoyl-CoA (M00862)
  Pyrimidine deoxyribonucleotide biosynthesis, UDP => dTTP (M00938)
  Proline degradation, proline => glutamate (M00970)
  Proline metabolism (M00972)
  Guanine ribonucleotide degradation, GMP => Urate (M00959)
  CMP-Neu5Ac/Neu5Gc biosynthesis, animals, UDP-GlcNAc => CMP-Neu5Ac => CMP-Neu5Gc (M00955)
  Betaine metabolism, animals, betaine => glycine (M00974)
  Adenine ribonucleotide degradation, AMP => Urate (M00958)
  NAD biosynthesis, tryptophan => quinolinate => NAD (M00912)
  GDP-L-Fuc biosynthesis, GDP-Man => GDP-L-Fuc (M01016)
  GPI-anchor remodeling (M00983)
  UDP-GlcNAc biosynthesis, GlcNAc => UDP-GlcNAc (M01003)
  GDP-Man biosynthesis, Man => GDP-Man (M01015)
  GDP-L-Fuc biosynthesis, L-Fuc => GDP-L-Fuc (M01001)
  GDP-Man biosynthesis, Fru-6P => GDP-Man (M01000)
  C19-Steroid hormone biosynthesis, pregnenolone => testosterone => dihydrotestosterone (M00976)

## Related pathways
  Glycolysis / Gluconeogenesis; Citrate cycle (TCA cycle); Pentose phosphate pathway; Pentose and glucuronate interconversions; Fructose and mannose metabolism; Galactose metabolism; Ascorbate and aldarate metabolism; Fatty acid biosynthesis; Fatty acid elongation; Fatty acid degradation; Steroid biosynthesis; Primary bile acid biosynthesis; Ubiquinone and other terpenoid-quinone biosynthesis; Steroid hormone biosynthesis; Oxidative phosphorylation; Arginine biosynthesis; Purine metabolism; Caffeine metabolism; Pyrimidine metabolism; Alanine, aspartate and glutamate metabolism; Glycine, serine and threonine metabolism; Cysteine and methionine metabolism; Valine, leucine and isoleucine degradation; Valine, leucine and isoleucine biosynthesis; Lysine degradation; Arginine and proline metabolism; Histidine metabolism; Tyrosine metabolism; Phenylalanine metabolism; Tryptophan metabolism; Phenylalanine, tyrosine and tryptophan biosynthesis; beta-Alanine metabolism; Taurine and hypotaurine metabolism; Phosphonate and phosphinate metabolism; Selenocompound metabolism; D-Amino acid metabolism; Glutathione metabolism; Starch and sucrose metabolism; N-Glycan biosynthesis; Other glycan degradation; Mucin type O-glycan biosynthesis; Various types of N-glycan biosynthesis; Other types of O-glycan biosynthesis; Mannose type O-glycan biosynthesis; Amino sugar and nucleotide sugar metabolism; Neomycin, kanamycin and gentamicin biosynthesis; Glycosaminoglycan degradation; Glycosaminoglycan biosynthesis - chondroitin sulfate / dermatan sulfate; Glycosaminoglycan biosynthesis - keratan sulfate; Glycosaminoglycan biosynthesis - heparan sulfate / heparin; Glycerolipid metabolism; Inositol phosphate metabolism; Glycosylphosphatidylinositol (GPI)-anchor biosynthesis; Glycerophospholipid metabolism; Ether lipid metabolism; Arachidonic acid metabolism; Linoleic acid metabolism; alpha-Linolenic acid metabolism; Sphingolipid metabolism; Glycosphingolipid biosynthesis - lacto and neolacto series; Glycosphingolipid biosynthesis - globo and isoglobo series; Glycosphingolipid biosynthesis - ganglio series; Pyruvate metabolism; Glyoxylate and dicarboxylate metabolism; Propanoate metabolism; Butanoate metabolism; One carbon pool by folate; Thiamine metabolism; Riboflavin metabolism; Vitamin B6 metabolism; Nicotinate and nicotinamide metabolism; Pantothenate and CoA biosynthesis; Biotin metabolism; Lipoic acid metabolism; Folate biosynthesis; Retinol metabolism; Porphyrin metabolism; Terpenoid backbone biosynthesis; Nitrogen metabolism; Sulfur metabolism; Metabolism of xenobiotics by cytochrome P450; Drug metabolism - cytochrome P450; Drug metabolism - other enzymes; Biosynthesis of unsaturated fatty acids
